SRR9222002.asm1 (Gibbons-Lab/2021_microbiome_course_data), a genome-scale metabolic model of an organism or community that the file does not name: subsystems with one or two reactions
The model file names no subsystems; reactions are grouped by the subsystem or pathway that their identifiers have in BiGG, VMH, KEGG or MetaCyc, so a group may be only a fragment of its pathway.

1 2 Propanediol Catabolism
- (R)-Propane-1,2-diol → H2O + Propanal in the cytosol. R Propane 1 2 diol dehydratase, no gene assigned.

Alternate Carbon
- H+ + L-Lactaldehyde + Nicotinamide adenine dinucleotide phosphate - reduced ⇌ 1,3-Propanediol + Nicotinamide adenine dinucleotide phosphate in the cytosol. 1,3-propanediol dehydrogenase, encoded by k141_20_8.

Glycolysis
- 2-Dehydro-D-gluconate + ATP + 2 H+ → 6-Phospho-2-dehydro-D-gluconate + ADP in the cytosol. Dehydrogluconokinase (EC 2.7.1.13), encoded by k141_31_62.
- 6-Phospho-2-dehydro-D-gluconate + Nicotinamide adenine dinucleotide phosphate - reduced ⇌ 6-Phospho-D-gluconate + 2 H+ + Nicotinamide adenine dinucleotide phosphate in the cytosol. Phosphogluconate 2 dehydrogenase (EC 1.1.1.43), encoded by k141_86_141.

Pantothenate and CoA biosynthesis
- 2-Dehydropantoate ⇌ 3-Methyl-2-oxobutanoate + Formaldehyde in the cytosol. 2-dehydropantoate formaldehyde-lyase (3-methyl-2-oxobutanoate-forming) (EC 2.1.2.11, 4.1.2.12), encoded by k141_20_114.
- Beta-Alanine + ATP + (R)-Pantoate → AMP + H+ + (R)-Pantothenate + Diphosphate in the cytosol. Pantoate---beta-alanine ligase (EC 6.3.2.1), encoded by k141_100_31.

Ubiquinone and other terpenoid-quinone biosynthesis
- 2-Oxoglutarate + H+ + Isochorismate ⇌ 2-Succinyl-6-hydroxy-2,4-cyclohexadiene-1-carboxylate + CO2 + Pyruvate in the cytosol. 2 succinyl 6 hydroxy 2 4 cyclohexadiene 1 carboxylate synthase (EC 2.2.1.9, 2.5.1.64, 4.1.1.71, 4.1.3.-, 4.2.99.20), encoded by k141_18_18.
- All-trans-Heptaprenyl diphosphate + Isopentenyl diphosphate → All-trans-Octaprenyl diphosphate + Diphosphate in the cytosol. R05611, encoded by k141_86_128.

Alanine, aspartate and glutamate metabolism
- 2-Oxoglutarate + Beta-Alanine ⇌ L-Glutamate + Malonate semialdehyde in the cytosol. 3-Aminopropanoate 2-oxoglutarate aminotransferase, no gene assigned.
- L-Aspartate + H+ → L-Alanine + CO2 in the cytosol. Aspartate 4-decarboxylase (EC 4.1.1.12), encoded by k141_69_75.

Benzoate degradation
- Coenzyme A + 3-Oxoadipyl-CoA → Acetyl-CoA + Succinyl-CoA in the cytosol. 3-oxoadipyl-CoA thiolase (EC 2.3.1.16, 2.3.1.174), no gene assigned.

Urea cycle and metabolism of amino groups
- 4-Aminobutanal + H2O + Nicotinamide adenine dinucleotide phosphate ⇌ 4-Aminobutanoate + 2 H+ + Nicotinamide adenine dinucleotide phosphate - reduced in the cytosol. 4-Aminobutyraldehyde:NAD+ oxidoreductase (EC 1.2.1.3), encoded by k141_8_17 or k141_97_80.

PHB byosynthesis
- Acetoacetyl-CoA + H+ + Nicotinamide adenine dinucleotide phosphate - reduced ⇌ (R)-3-Hydroxybutyryl-CoA + Nicotinamide adenine dinucleotide phosphate in the cytosol. Acetoacetyl CoA reductase (EC 1.1.1.36), encoded by k141_31_50.

Pentose and glucuronate interconversions
- Alpha-L-Arabinan (3 subunits) + 2 H2O → 3 L-Arabinose in the extracellular space. Alpha-N-arabinofuranosidase, encoded by k141_12_36.

Alternate Carbon, Butanediol Metabolism
- R Acetoin + Coenzyme A + Nicotinamide adenine dinucleotide → Acetaldehyde + Acetyl-CoA + H+ + Nicotinamide adenine dinucleotide - reduced in the cytosol. Acetoin dehydrogenase, encoded by k141_24_3 and k141_86_59.

Pyruvate Met
- Acetyl phosphate + H2O → Acetate + H+ + Phosphate in the cytosol. Acylphosphatase (2) (EC 3.6.1.7), encoded by k141_26_12.

Vitamins & Cofactor Biosynthesis
- Adenosyl cobinamide + H2O ⇌ Adenosyl-cobyric acid + 1-Aminopropan-2-ol in the cytosol. MNXR85327 (EC 3.5.1.90), encoded by k141_20_205.

aminophosphonate metabolism
- 2-Aminoethylphosphonate + Pyruvate → Phosphonoacetaldehyde + L-Alanine + H+ in the cytosol. 2 aminoethylphosphonate pyruvate transaminase (EC 2.6.1.37), encoded by k141_97_155.
- Phosphonoacetaldehyde + H2O → Acetaldehyde + Phosphate in the cytosol. Phosphonoacetaldehyde hydrolase (EC 3.11.1.1), encoded by k141_97_155 or k141_97_156.

Phosphonate and phosphinate metabolism
- 2-Aminoethylphosphonate + Pyruvate ⇌ L-Alanine + Phosphonoacetaldehyde + H+ in the cytosol. 2 aminoethylphosphonate pyruvate transaminase, encoded by k141_97_155.
- H2O + Phosphonoacetaldehyde → Acetaldehyde + Phosphate in the cytosol. Phosphonoacetaldehyde hydrolase, encoded by k141_97_156.

Thiamine metabolism
- 5-amino-1-(5-phospho-D-ribosyl)imidazole + 2 H+ → 4-Amino-5-hydroxymethyl-2-methylpyrimidine + Glycolaldehyde + Phosphate in the cytosol. 4 amino 5 hydroxymethyl 2 methylpyrimidine synthetase, encoded by k141_69_62.

Coenzymes and prosthetic groups
- 5-amino-1-(5-phospho-D-ribosyl)imidazole + H2O → 4-Amino-5-hydroxymethyl-2-methylpyrimidine + Glycolaldehyde + 0.5 O2 + Phosphate in the cytosol. 4 amino 5 hydroxymethyl 2 methylpyrimidine synthetase, encoded by k141_69_62.
- Dethiobiotin + 2 Sulfur → Biotin + Hydrogen sulfide in the cytosol. Biotin synthase (EC 2.8.1.6), encoded by k141_6_71.

Amino acid metabolism: Cysteine and Methionine metabolism
- O Acetyl L homoserine + Hydrogen sulfide → Acetate + L-Homocysteine + H+ in the cytosol. O-aceytlhomoserine thiol lyase, encoded by k141_23_36 or k141_46_29.

Purine metabolism (De novo)
- 5-amino-1-(5-phospho-D-ribosyl)imidazole + ATP + CO2 + H2O → 5-amino-1-(5-phospho-D-ribosyl)imidazole-4-carboxylate + ADP + 2 H+ + Phosphate in the cytosol. Phosphoribosylaminoimidazole carboxylase  ATP dependent, encoded by k141_68_5.
- ATP + Glycine + 5-Phospho-beta-D-ribosylamine ⇌ ADP + N1-(5-Phospho-D-ribosyl)glycinamide + H+ + Phosphate in the cytosol. Phosphoribosylamine---glycine ligase (EC 6.3.4.13), encoded by k141_86_12.

IMP Biosynthesis
- 5-amino-1-(5-phospho-D-ribosyl)imidazole + CO2 ⇌ 5-amino-1-(5-phospho-D-ribosyl)imidazole-4-carboxylate + H+ in the cytosol. Phosphoribosylaminoimidazole carboxylase (EC 4.1.1.21), encoded by k141_68_5.

Arabinogalactan biosynthesis
- D Arabinose + H+ + Nicotinamide adenine dinucleotide phosphate - reduced → Arabl D c + Nicotinamide adenine dinucleotide phosphate in the cytosol. ALDR, no gene assigned.
- Arabl D c + Nicotinamide adenine dinucleotide → H+ + Nicotinamide adenine dinucleotide - reduced + D-Xylulose in the cytosol. AL4D, encoded by k141_97_116.

Tryptophan metabolism
- H2O + Indole 3 acetaldehyde + Nicotinamide adenine dinucleotide → 2 H+ + Indole 3 acetate + Nicotinamide adenine dinucleotide - reduced in the cytosol. Aldehyde dehydrogenase (indole-3-acetaldehyde, NAD) (EC 1.2.1.3), encoded by k141_97_80.
- 2-Oxoglutarate + L-Tryptophan ⇌ L-Glutamate + Indolepyruvate in the cytosol. Tryptophan transaminase (EC 2.6.1.27), encoded by k141_20_219 or k141_70_193 or k141_75_21.

Ubiquinone Biosynthesis
- 2-Demethylmenaquinone 8 + S-Adenosyl-L-methionine + H+ → S-Adenosyl-L-homocysteine + Menaquinol 8 in the cytosol. S-adenosylmethione:2-demthylmenaquinone methyltransferase (menaquinone 8), encoded by k141_62_29.

beta-Alanine metabolism
- Beta-Alanine + Pyruvate ⇌ L-Alanine + Malonate semialdehyde in the cytosol. B alanine pyruvate aminotransferase (EC 2.6.1.18), encoded by k141_6_72.

Urea cycle/amino group metabolism
- L-Arginine + H2O → Ornithine + Urea in the cytosol. Arginase (EC 3.5.3.1), encoded by k141_54_42.

ARG transport
- L-Arginine [extracellular space] + Ornithine [cytosol] ⇌ L-Arginine [cytosol] + Ornithine [extracellular space]. Arginine/ornithine antiporter, encoded by k141_69_82.

Cell Envelope Biosynthesis, Cellulose Metabolism
- Cellobiose + H2O → 2 D-Glucose in the periplasm. Beta glucosidase  periplasmic, encoded by k141_86_44.

Alternate Carbon and Nitrogen source, Nucleotide Metabolism
- 3-Ureidoisobutyrate + H2O + 2 H+ → L-3-Amino-isobutanoate + CO2 + Ammonium in the cytosol. Beta ureidopropionase, no gene assigned.

ROS Detoxification
- 2 Hydrogen peroxide → 2 H2O + O2 in the cytosol. Catalase (EC 1.11.1.21, 1.11.1.6), encoded by k141_19_44.
- 2 H+ + 2 Superoxide anion → Hydrogen peroxide + O2 in the cytosol. Superoxide dismutase (EC 1.15.1.1), encoded by k141_17_27.

Alternate Carbon and Nitrogen source, Ectoine Metabolism
- L-2,4-Diaminobutanoate + 2-Oxoglutarate + H+ ⇌ L-Aspartate 4-semialdehyde + L-Glutamate in the cytosol. DABA aminotransferase, encoded by k141_6_72.

One carbon pool by folate
- 7,8-Dihydrofolate + H+ + Nicotinamide adenine dinucleotide - reduced → Nicotinamide adenine dinucleotide + 5,6,7,8-Tetrahydrofolate in the cytosol. Dihydrofolate reductase (NAD+) (EC 1.5.1.3), encoded by k141_23_54.
- S Aminomethyldihydrolipoylprotein CH6NS2X + 5,6,7,8-Tetrahydrofolate → Dihydrolipolprotein H2S2X + 5,10-Methylenetetrahydrofolate + Ammonium in the cytosol. Glycine cleavage complex (EC 2.1.2.10), encoded by k141_43_82 or (k141_43_82 and k141_68_4).

Pyrimidine Biosynthesis
- Nicotinamide adenine dinucleotide - reduced + Orotate + H+ → (S)-Dihydroorotate + Nicotinamide adenine dinucleotide in the cytosol. Dihydoorotic acid dehydrogenase (EC 1.3.1.14), encoded by k141_18_43.

Alternate Carbon, Ascorbate and Aldarate Metabolism
- 2,5-diketo-D-gluconate + H+ + Nicotinamide adenine dinucleotide phosphate - reduced → 2-Dehydro-D-gluconate + Nicotinamide adenine dinucleotide phosphate in the cytosol. 2 5 diketo D gluconate reductase, encoded by k141_17_42.

Methionine Salvage
- 2,3-diketo-5-methylthio-1-phosphopentane + H2O → 1,2-Dihydroxy-5-(methylthio)pent-1-en-3-one + Phosphate in the cytosol. Enolase-phosphatase E1 (EC 3.1.3.77), no gene assigned.

Methane metabolism
- Formate + Nicotinamide adenine dinucleotide → CO2 + Nicotinamide adenine dinucleotide - reduced in the cytosol. Formate dehydrogenase (EC 1.2.1.2), encoded by k141_8_17 or k141_97_80 or (k141_69_46 and k141_69_47).

Phosphate and sulfur
- Flavin mononucleotide reduced C17H21N4O9P + Methanesulfonate + O2 → Formaldehyde + FMN C17H19N4O9P + H2O + H+ + Sulfite in the cytosol. FmnRD dependent monooxygenase  methanesulfonate, no gene assigned.

Photosynthesis
- 2 Reduced ferredoxin + H+ + Nicotinamide adenine dinucleotide phosphate ⇌ 2 Oxidized ferredoxin + Nicotinamide adenine dinucleotide phosphate - reduced in the cytosol. Ferredoxin---NADP+ reductase (EC 1.18.1.2), encoded by k141_24_4.

Oxidoreduction of electron transfer metabolites
- Oxidized ferredoxin + Hydrogen → Reduced ferredoxin + 2 H+ in the cytosol. FNRR3, encoded by k141_52_23 or k141_69_47.
- 4.5 H+ [cytosol] + Nicotinamide adenine dinucleotide - reduced [cytosol] + Ubiquinone-8 [cytosol] → 3.5 H+ [extracellular space] + Nicotinamide adenine dinucleotide [cytosol] + Ubiquinol-8 [cytosol]. NADH dehydrogenase (ubiquinone-8 & 3.5 protons) (EC 1.6.5.3), encoded by k141_69_46 and k141_69_47 and k141_69_48.

Cholesterol metabolism
- Farnesyl diphosphate + Isopentenyl diphosphate → Geranylgeranyl diphosphate + Diphosphate in the cytosol. Farnesyltranstransferase (EC 2.5.1.29), encoded by k141_23_67 or k141_23_98 or k141_86_128.

Lysine degradation
- Glutaryl-CoA mitochondria ⇌ Crotonoyl-CoA + CO2 + H+ in the cytosol. GCDH, no gene assigned.

Lysine metabolism
- 2 Oxoadipate + H+ + Lipoamide → S-Glutaryldihydrolipoamide + CO2 in the cytosol. 2 Oxoadipatelipoamde 2 oxidoreductase decarboxylating and acceptor succinylating (EC 1.2.4.2), encoded by k141_24_2.
- S-Glutaryldihydrolipoamide + Coenzyme A ⇌ Dihydrolipoamide + Glutaryl-CoA mitochondria in the cytosol. Glutaryl CoAdihydrolipoamide S succinyltransferase (EC 2.3.1.61), encoded by k141_24_2.

Glucan Metabolism
- Beta-1,3/1,4-glucan (Barley, n=4, Glc beta1->3,4 Glc) + 3 H2O → 4 D-Glucose in the cytosol. Glucan hydrolysis by beta-1,4- and beta-1,3 glucosidase, encoded by k141_86_43 or k141_86_51 or k141_98_5.
- Beta-1,3/1,4-glucan (Barley, n=6, Glc beta1->3,4 Glc) + 5 H2O → 6 D-Glucose in the cytosol. Glucan hydrolysis by beta-1,4- and beta-1,3 glucosidase, encoded by k141_86_43 or k141_86_51 or k141_98_5.

Photorespiration/Glyoxylate Degredation
- Glyoxylate + H+ + Nicotinamide adenine dinucleotide - reduced + Ammonium → Glycine + H2O + Nicotinamide adenine dinucleotide in the cytosol. Gylcine dehydrogenase (deamidating), encoded by k141_42_63.

Calvin cycle/Pentose phosphate pathway
- (R)-S-Lactoylglutathione ⇌ Reduced glutathione + Methylglyoxal in the cytosol. Glyoxalase I; Ni-dependent (EC 4.4.1.5), encoded by k141_70_32.

Glutathione metabolism
- 2 Reduced glutathione + Hydrogen peroxide → Oxidized glutathione + 2 H2O in the cytosol. Glutathione peridoxase (EC 1.11.1.9), encoded by k141_52_111.

Hydrogen production
- H+ + Nicotinamide adenine dinucleotide phosphate - reduced ⇌ Hydrogen + Nicotinamide adenine dinucleotide phosphate in the cytosol. Bidirectional [NiFe] Hydrogenase (EC 1.12.1.3, 1.12.1.5), encoded by k141_26_17 and k141_69_46 and k141_69_48.

Nitrite metabolism
- 2 H+ + Hydroxylamine + Nicotinamide adenine dinucleotide - reduced ⇌ H2O + Nicotinamide adenine dinucleotide + Ammonium in the cytosol. Hydroxylamine reductase (EC 1.7.1.10, 1.7.99.1), encoded by k141_21_74.
- Nitrate + Reduced thioredoxin → H2O + Nitrite + Oxidized thioredoxin in the cytosol. NTRARz, encoded by k141_52_111.

Teichoic acid biosynthesis
- All trans Hexaprenyl diphosphate + Isopentenyl diphosphate → All-trans-Heptaprenyl diphosphate + Diphosphate in the cytosol. Trans-hexaprenyltranstransferase (EC 2.5.1.-), encoded by k141_86_128.

Sulfite metabolism
- Mercaptopyruvate + Sulfite → Pyruvate + Thiosulfate in the cytosol. 3-Mercaptopyruvate:Cyanide Sulfurtransferase, no gene assigned.

Citrate cycle (TCA cycle)
- Isocitrate + Nicotinamide adenine dinucleotide ⇌ 2-Oxoglutarate + CO2 + Nicotinamide adenine dinucleotide - reduced in the cytosol. Isocitrate dehydrogenase (NAD) (EC 1.1.1.286, 1.1.1.41), encoded by k141_69_78.

Fatty acid elongation
- Acetyl-CoA + 20 H+ + 7 Malonyl CoA + 14 Nicotinamide adenine dinucleotide phosphate - reduced → 7 CO2 + 8 Coenzyme A + 6 H2O + Hexadecanoate (n-C16:0) + 14 Nicotinamide adenine dinucleotide phosphate in the cytosol. B-ketoacyl synthetase (palmitate, n-C16:0) (EC 2.3.1.41, 2.3.1.85), encoded by (k141_59_4 and k141_60_24) or (k141_19_66 and k141_31_50 and k141_60_24) or (k141_100_54 and k141_19_66 and k141_31_50 and k141_59_4 and k141_60_24).

Laminarine Metabolism
- H2O + Laminaribiose → 2 D-Glucose in the cytosol. Laminaribiase, encoded by k141_86_43 or k141_98_5.

Membrane Metabolism
- ATP + (R)-3-Hydroxybutanoate + 2 L-Lysine + 2 Nicotinamide adenine dinucleotide phosphate + 3.5 O2 + Octanoyl-CoA (n-C8:0CoA) + Salicylate + L-Serine → ADP + Carboxymycobactin T (R=8 carbon, final carbon is carboxyl group) + CO2 + Coenzyme A + 5 H2O + 2 H+ + 2 Nicotinamide adenine dinucleotide phosphate - reduced + Phosphate in the cytosol. MCBTS3, encoded by k141_19_66.

Cofactor and Prosthetic Group Biosynthesis, Terpenoid backbone biosynthesis
- 2-C-methyl-D-erythritol 4-phosphate + CTP + H+ → 4-(cytidine 5'-diphospho)-2-C-methyl-D-erythritol + Diphosphate in the cytosol. 2-C-methyl-D-erythritol 4-phosphate cytidylyltransferase, encoded by k141_35_7 or k141_54_79.

Cell Wall/Membrane/Envelope Metabolism
- H2O + 1D-myo-Inositol 1-phosphate → Myo-Inositol + Phosphate in the cytosol. Myo-inositol 1-phosphatase, encoded by k141_54_37.
- Phosphoenolpyruvate + UDP-N-acetyl-D-glucosamine → Phosphate + UDP-N-acetyl-3-O-(1-carboxyvinyl)-D-glucosamine in the cytosol. UDP-N-acetylglucosamine 1-carboxyvinyltransferase, encoded by k141_42_69.

Cofactor biosynthesis: Folate biosynthesis
- 2 H+ + 5,10-Methylenetetrahydrofolate + Nicotinamide adenine dinucleotide phosphate - reduced → 5-Methyltetrahydrofolate + Nicotinamide adenine dinucleotide phosphate in the cytosol. 5, 10 methylenetetrahydrofolate reductase NADPH (EC 1.5.1.20), encoded by k141_19_83.

Other
- H+ + Ammonia ⇌ Ammonium in the cytosol. Ammomnium proton dissociation, spontaneous (no gene).

Biomass and maintenance functions
- ATP + H2O → ADP + H+ + Phosphate in the cytosol. Nucleoside-triphosphatase (ATP) (EC 3.6.1.15, 3.6.1.3, 3.6.1.5, 3.6.1.8, 3.6.3.1, 3.6.3.10, 3.6.3.11, 3.6.3.12, 3.6.3.14, 3.6.3.15, 3.6.3.16, 3.6.3.17, 3.6.3.18, 3.6.3.19, 3.6.3.2, 3.6.3.20, 3.6.3.21, 3.6.3.22, 3.6.3.23, 3.6.3.24, 3.6.3.25, 3.6.3.26, 3.6.3.27, 3.6.3.28, 3.6.3.29, 3.6.3.3, 3.6.3.30, 3.6.3.31, 3.6.3.32, 3.6.3.33, 3.6.3.34, 3.6.3.35, 3.6.3.36, 3.6.3.37, 3.6.3.38, 3.6.3.39, 3.6.3.4, 3.6.3.40, 3.6.3.41, 3.6.3.42, 3.6.3.43, 3.6.3.44, 3.6.3.46, 3.6.3.47, 3.6.3.48, 3.6.3.49, 3.6.3.5, 3.6.3.50, 3.6.3.51, 3.6.3.52, 3.6.3.53, 3.6.3.54, 3.6.3.6, 3.6.3.7, 3.6.3.8, 3.6.3.9, 3.6.4.1, 3.6.4.10, 3.6.4.11, 3.6.4.12, 3.6.4.13, 3.6.4.2, 3.6.4.3, 3.6.4.4, 3.6.4.5, 3.6.4.6, 3.6.4.7, 3.6.4.8, 3.6.4.9), encoded by k141_62_39 or k141_70_316.
- ATP + H2O → ADP + H+ + Phosphate in the cytosol. ATP maintenance requirement (EC 3.6.1.15, 3.6.1.3, 3.6.1.5), no gene assigned.

Porphyrin and chlorophyll metabolism
- Dihydrosirohydrochlorin + Nicotinamide adenine dinucleotide phosphate → H+ + Nicotinamide adenine dinucleotide phosphate - reduced + Sirohydrochlorin in the cytosol. PC2DHG, encoded by k141_69_68.

Gluconeogenesis
- H+ + Lipoamide + Pyruvate → S-Acetyldihydrolipoamide + CO2 in the cytosol. Pyruvate dehydrogenase (lipoamide) (EC 1.2.4.1), encoded by k141_24_2 or (k141_24_2 and k141_24_41).
- S-Acetyldihydrolipoamide + Coenzyme A ⇌ Acetyl-CoA + Dihydrolipoamide in the cytosol. Pyruvate dehydrogenase (dihydrolipoamide) reversible (EC 2.3.1.12, 2.3.1.168), encoded by k141_24_2.

Phenylalanine metabolism
- H2O + O2 + Phenethylamine → Hydrogen peroxide + Ammonium + Phenylacetaldehyde in the cytosol. Phenethylamine oxidase (EC 1.4.3.21, 1.4.3.22, 1.4.3.4, 1.4.3.6), no gene assigned.

Inorganic polyphosphates metabolism
- 47 GDP + Polyphosphate 50 → 47 GTP + Inorganic triphosphate in the cytosol. Polyphosphate utilization  GDP dependent, encoded by k141_97_99.
- 47 ATP + Inorganic triphosphate ⇌ 47 ADP + Polyphosphate 50 in the cytosol. Polyphosphate kinase  PolyP synthesis, encoded by k141_97_99.

CoA Biosynthesis
- D-4'-Phosphopantothenate + ATP + L-Cysteine → N-((R)-4-Phosphopantothenoyl)-L-cysteine + AMP + H+ + Diphosphate in the cytosol. 4'-Phosphopantothenate:L-cysteine ligase (EC 6.3.2.5), encoded by k141_20_9.

Translation
- Alpha-D-Ribose 5-phosphate + Uracil → H2O + Pseudouridine 5 phosphate in the cytosol. Pseudouridylate synthase, encoded by k141_23_10 or k141_54_53.

Pyridoxine Metabolism
- 2 Hydrogen peroxide + Pyridoxamine → 2 H2O + Ammonium + 0.5 O2 + Pyridoxal in the cytosol. Pyridoxal oxidase (EC 1.4.3.5), encoded by k141_8_26.

Raffinose Metabolism
- H2O + Raffinose → D-Fructose + Melibiose in the cytosol. Raffinose hydrolyzing enzyme (EC 3.2.1.26), encoded by k141_70_320.

Glycogen and sucrose metabolism
- D-Fructose 6-phosphate + UDPglucose → H+ + Sucrose 6-phosphate + UDP in the cytosol. Sucrose phosphate synthase (EC 2.4.1.14), encoded by k141_7_87.

FUM transport
- Fumarate [extracellular space] + Succinate [cytosol] ⇌ Fumarate [cytosol] + Succinate [extracellular space]. Succinate:fumarate antiporter, encoded by k141_62_18.

Aminosugar metabolism
- H2O + UDP-N-acetyl-D-glucosamine ⇌ N-Acetyl-D-mannosamine + H+ + UDP in the cytosol. UDP-N-acetyl-D-glucosamine 2-epimerase (Hydrolysis) (EC 3.2.1.183, 5.1.3.14, 5.1.3.7), encoded by k141_12_22 or k141_69_53 or k141_99_112 or k141_99_31.
- UDP-N-acetyl-D-glucosamine ⇌ UDP-N-acetyl-D-galactosamine in the cytosol. UDP-N-acetylglucosamine 4-epimerase (EC 5.1.3.2, 5.1.3.7), encoded by k141_42_37 or k141_45_16 or k141_69_53 or k141_99_37.

Channel-type facilitator
- Zinc [extracellular space] → Zinc [cytosol]. Cation Diffusion Facilitator (Cdf) Tcdb:2.A.4.2.3, encoded by k141_18_25 or k141_24_19 or k141_75_13 or k141_99_49.